AGORA2 Helicobacter pylori NQ4228: Vitamin B12 metabolism
Organism: Helicobacter pylori NQ4228
10 reactions and 1 gene.
Reactions are grouped by the subsystem they have in other AGORA2 strains.

1. Cobinamide adenyltransferase (CBIAT), EC 2.5.1.17
   ATP + Cobinamide + proton <-> Adenosyl cobinamide + triphosphate(5-)  (cytoplasm)
   MetaNetX MNXR81868

2. Adenosyl cobinamide kinase (ADOCBIK), EC 2.7.1.156
   Adenosyl cobinamide + ATP -> Adenosyl cobinamide phosphate + ADP + proton  (cytoplasm)
   MetaNetX MNXR81559

3. Adenosyl cobinamide phosphate guanyltransferase (ACBIPGT), EC 2.7.1.156
   Adenosyl cobinamide phosphate + GTP + proton -> Adenosine-GDP-cobinamide + Diphosphate  (cytoplasm)
   MetaNetX MNXR356

4. Adenosylcobalamin 5-phosphate synthase (ADOCBLS), EC 3.1.3.73
   Adenosine-GDP-cobinamide + N1-(alpha-D-ribosyl)-5,6-dimethylbenzimidazole -> Adenosylcobalamin + GMP + proton  (cytoplasm)
   MetaNetX MNXR81563

5. Oxygen Independent coproporphyrinogen-III oxidase (CPPPGO2), EC 1.3.99.22
   2 S-Adenosyl-L-methionine + Coproporphyrinogen III -> 2 Carbon dioxide + 2 5-Deoxyadenosine + 2 L-methionine + Protoporphyrinogen IX  (cytoplasm)
   Genes: DV45_RS07580
   MetaNetX MNXR1273

6. protoporphyrinogen oxidase (anaerobic) (PPPGO3), EC 1.3.3.4
   3 Fumarate + Protoporphyrinogen IX -> Protoporphyrin + 3 Succinate  (cytoplasm)
   MetaNetX MNXR69778

7. alpha-ribazole 5-phosphate phosphatase (RZ5PP), EC 3.1.3.-
   N1-(5-Phospho-alpha-D-ribosyl)-5,6-dimethylbenzimidazole + Water -> hydrogenphosphate + N1-(alpha-D-ribosyl)-5,6-dimethylbenzimidazole  (cytoplasm)
   MetaNetX MNXR4671

8. uroporphyrinogen methyltransferase (UPP3MT), EC 2.1.1.107
   2 S-Adenosyl-L-methionine + Uroporphyrinogen III -> 2 S-Adenosyl-L-homocysteine + dihydrosirohydrochlorin + proton  (cytoplasm)
   MetaNetX MNXR5286

9. sirohydrochlorin dehydrogenase (NAD) (SHCHD2), EC 1.3.1.76, 2.1.1.107
   dihydrosirohydrochlorin + Nicotinamide adenine dinucleotide -> proton + Nicotinamide adenine dinucleotide - reduced + sirohydrochlorin  (cytoplasm)
   MetaNetX MNXR69898

10. sirohydrochlorin ferrochelatase (SHCHF), EC 2.1.1.107, 1.3.1.76, 4.99.1.4
   Fe2+ + sirohydrochlorin -> 3 proton + Siroheme  (cytoplasm)
   MetaNetX MNXR69900